iPSC_DA (opencobra/cobratoolbox): Androgen and estrogen synthesis and metabolism
Organism: Homo sapiens
9 reactions and 9 genes.

1. Quinine 3-Monooxygenase (RE1587C), EC 1.14.14.1
   Oxygen + H+ + NADPH + Estrone -> H2O + NADP+ + 2-Hydroxyestrone  (cytosol)

2. Catechol O-Methyltransferase (RE1630C), EC 2.1.1.6
   S-Adenosyl-L-Methionine + 2-Hydroxyestrone <-> H+ + S-Adenosyl-L-Homocysteine + 2-Methoxyestrone  (cytosol)

3. Catechol O-Methyltransferase (RE2386C), EC 2.1.1.6
   S-Adenosyl-L-Methionine + 2-Hydroxyestradiol <-> H+ + S-Adenosyl-L-Homocysteine + 2-Methoxyestradiol-17Beta  (cytosol)

4. Unspecific Monooxygenase (RE3013C), EC 1.14.14.1
   Oxygen + H+ + NADPH + Estradiol -> H2O + NADP+ + 2-Hydroxyestradiol  (cytosol)

5. 3Alpha-Hydroxysteroid 3-Dehydrogenase (Si-Specific) (RE3108C)
   NADP+ + 5Alpha-Androstane-3Alpha,17Beta-Diol <-> H+ + NADPH + 17Beta-Hydroxy-5Alpha-Androstan-3-One  (cytosol)

6. Steroid 17Alpha-Monooxygenase (HMR_1944)
   Oxygen + H+ + NADPH + Pregnenolone -> H2O + NADP+ + 17Alpha-Hydroxypregnenolone  (cytosol)
   Genes: CYP17A1

7. 3-Oxo-5Alpha-Steroid 4-Dehydrogenase (NADP+) (HMR_1976)
   H+ + NADPH + Testosterone -> NADP+ + 17Beta-Hydroxy-5Alpha-Androstan-3-One  (cytosol)
   Genes: SRD5A2 or SRD5A3 or SRD5A1

8. Delta4-3-Oxosteroid 5Beta-Reductase (HMR_2014)
   H+ + NADPH + Androst-4-Ene-3,17-Dione <-> NADP+ + 5Alpha-Androstane-3,17-Dione  (cytosol)
   Genes: AKR1D1

9. 3 (Or 17)Alpha-Hydroxysteroid Dehydrogenase (HMR_2016)
   H+ + NADH + 5Alpha-Androstane-3,17-Dione -> NAD+ + Androsterone  (cytosol)
   Genes: AKR1C2 or AKR1C1 or AKR1C3 or AKR1C4

Genes: CYP17A1, SRD5A2, SRD5A3, SRD5A1, AKR1D1, AKR1C2, AKR1C1, AKR1C3, AKR1C4